Terpenoid backbone biosynthesis in an organism or community that the file does not name
Subsystem of W295_S160.asm1 (Gibbons-Lab/2023_cdiff_venturelli), a genome-scale metabolic model of an organism or community that the file does not name. It holds 6 reactions and 4 genes.
The model file names no subsystems; reactions are grouped by the subsystem or pathway that their identifiers have in BiGG, VMH, KEGG or MetaCyc, so a group may be only a fragment of its pathway.

1. Hydroxymethylglutaryl-CoA lyase (HMGL), EC 4.1.3.4
   Hydroxymethylglutaryl CoA -> Acetoacetate + Acetyl-CoA  (cytosol)
   Genes: W295_S160_k141_8_611

2. MECDPDH4E
   2-C-methyl-D-erythritol 2,4-cyclodiphosphate + Reduced ferredoxin + H+ <-> Oxidized ferredoxin + 1-hydroxy-2-methyl-2-(E)-butenyl 4-diphosphate + H2O  (cytosol)
   Genes: W295_S160_k141_120_51

3. 1-hydroxy-2-methyl-2-(E)-butenyl 4-diphosphate reductase (dmpp) (DMPPS_syn), EC 1.17.1.2
   1-hydroxy-2-methyl-2-(E)-butenyl 4-diphosphate + H+ + NADPH -> Dimethylallyl diphosphate + H2O + NADP+  (cytosol)
   Genes: W295_S160_k141_89_107

4. 1-hydroxy-2-methyl-2-(E)-butenyl 4-diphosphate reductase (ipdp) (IPDPS_syn), EC 1.17.1.2
   1-hydroxy-2-methyl-2-(E)-butenyl 4-diphosphate + H+ + NADPH -> H2O + Isopentenyl diphosphate + NADP+  (cytosol)
   Genes: W295_S160_k141_89_107

5. Geranylgeranyltranstransferase (GGTT), EC 2.5.1.81
   Geranylgeranyl diphosphate + Isopentenyl diphosphate -> All trans Pentaprenyl diphosphate + Diphosphate  (cytosol)
   Genes: W295_S160_k141_52_110

6. Trans pentaprenyltranstransferase (PPTT), EC 2.5.1.-
   Isopentenyl diphosphate + All trans Pentaprenyl diphosphate -> All trans Hexaprenyl diphosphate + Diphosphate  (cytosol)

Genes: W295_S160_k141_89_107, W295_S160_k141_52_110, W295_S160_k141_8_611, W295_S160_k141_120_51